Calvin-Benson-Bassham cycle in Arabidopsis thaliana
Subsystem of ARA (lmarmiesse/TIMViz), a genome-scale metabolic model of Arabidopsis thaliana. It holds 13 reactions and 57 genes.

- fructose-1,6-bisphosphate <-> dihydroxyacetone phosphate + D-glyceraldehyde 3-phosphate in the cytosol. F16ALDOLASE-RXN (EC 4.1.2.13), encoded by FBA6 or FBA1 or FBA2 or FBA8 or FBA4 or GQT-2817 or GQT-2393 or GQT-2338 or GQT-2337 or GQT-1888 or GQT-1484 or FBA5 or FBA7 or PDE345 or FBA6 or FBA1 or FBA2 or FBA8 or FBA4 or GQT-2817 or GQT-2393 or GQT-2338 or GQT-2337 or GQT-1888 or GQT-1484 or FBA5 or FBA7 or PDE345 or FBA6 or FBA1 or FBA2 or FBA8 or FBA4 or GQT-2817 or GQT-2393 or GQT-2338 or GQT-2337 or GQT-1888 or GQT-1484 or FBA5 or FBA7 or PDE345 or FBA6 or FBA1 or FBA2 or FBA8 or FBA4 or GQT-2817 or GQT-2393 or GQT-2338 or GQT-2337 or GQT-1888 or GQT-1484 or FBA5 or FBA7 or PDE345 or FBA6 or FBA1 or FBA2 or FBA8 or FBA4 or GQT-2817 or GQT-2393 or GQT-2338 or GQT-2337 or GQT-1888 or GQT-1484 or FBA5 or FBA7 or PDE345 or FBA6 or FBA1 or FBA2 or FBA8 or FBA4 or GQT-2817 or GQT-2393 or GQT-2338 or GQT-2337 or GQT-1888 or GQT-1484 or FBA5 or FBA7 or PDE345.
- D-glyceraldehyde 3-phosphate <-> dihydroxyacetone phosphate in the cytosol. TRIOSEPISOMERIZATION-RXN (EC 5.3.1.1), encoded by GQT-2652 or TPI or TIM or GQT-2652 or TPI or TIM or GQT-2652 or TPI or TIM or GQT-2652 or TPI or TIM or GQT-2652 or TPI or TIM or GQT-2652 or TPI or TIM.
- dihydroxyacetone phosphate + D-erythrose 4-phosphate -> D-sedoheptulose-1,7-bisphosphate in the cytosol. SEDOBISALDOL-RXN, no gene assigned.
- H2O + D-sedoheptulose-1,7-bisphosphate -> D-sedoheptulose 7-phosphate + pI in the cytosol. SEDOHEPTULOSE-BISPHOSPHATASE-RXN (EC 3.1.3.37), encoded by SBPASE.
- D-glyceraldehyde 3-phosphate + D-sedoheptulose 7-phosphate <-> D-xylulose 5-phosphate + D-ribose 5-phosphate in the cytosol. 1TRANSKETO-RXN (EC 2.2.1.1), encoded by AT2G45290 or AT3G60750 or GQT-437 or AT2G45290 or AT3G60750 or GQT-437 or AT2G45290 or AT3G60750 or GQT-437.
- D-ribose 5-phosphate <-> D-ribulose 5-phosphate in the cytosol. RIB5PISOM-RXN (EC 5.3.1.6), encoded by EMB3119 or RSW10 or RPI2 or EMB3119 or RSW10 or RPI2 or EMB3119 or RSW10 or RPI2.
- D-ribulose 5-phosphate <-> D-xylulose 5-phosphate in the cytosol. RIBULP3EPIM-RXN (EC 5.1.3.1), encoded by AT1G63290 or AT3G01850 or RPE or GQT-1849 or GQT-1498 or AT1G63290 or AT3G01850 or RPE or GQT-1849 or GQT-1498 or AT1G63290 or AT3G01850 or RPE or GQT-1849 or GQT-1498.
- D-xylulose 5-phosphate + D-erythrose 4-phosphate <-> D-glyceraldehyde 3-phosphate + D-fructose 6-phosphate in the cytosol. D-Fructose 6-phosphate:D-glyceraldehyde-3-phosphate glycolaldehyde transferase (EC 2.2.1.1), encoded by (AT3G60750) or (AT3G60750) or (AT2G45290).
- D-ribulose 5-phosphate + ATP -> H+ + ADP + D-ribulose-1,5-bisphosphate in the cytosol. PHOSPHORIBULOKINASE-RXN (EC 2.7.1.19), encoded by GAPA or GAPA-2 or CP12-2 or GQT-2594 or PRK or GAPA or GAPA-2 or CP12-2 or GQT-2594 or PRK.
- H2O + D-ribulose-1,5-bisphosphate + CO2 -> 2 H+ + 2 3-phospho-D-glycerate in the cytosol. RIBULOSE-BISPHOSPHATE-CARBOXYLASE-RXN (EC 4.1.1.39), encoded by RBCS3B or RBCS2B or RBCS1B or GQT-1596 or GQT-1261 or GQT-1595 or ATMG00280 or RBCS1A or AT2G07732 or rbcL or RBCS2B or rbcL or RBCS3B or rbcL or RBCS1A or RBCS3B or RBCS2B or RBCS1B or GQT-1596 or GQT-1261 or GQT-1595 or ATMG00280 or RBCS1A or AT2G07732 or rbcL or RBCS2B or rbcL or RBCS3B or rbcL or RBCS1A.
- 3-phospho-D-glycerate + ATP <-> ADP + 1,3-bisphospho-D-glycerate in the cytosol. PHOSGLYPHOS-RXN (EC 2.7.2.3), encoded by PGK1 or AT1G56190 or GQT-1441 or GQT-675 or PGK or PGK1 or AT1G56190 or GQT-1441 or GQT-675 or PGK or PGK1 or AT1G56190 or GQT-1441 or GQT-675 or PGK or PGK1 or AT1G56190 or GQT-1441 or GQT-675 or PGK or PGK1 or AT1G56190 or GQT-1441 or GQT-675 or PGK or PGK1 or AT1G56190 or GQT-1441 or GQT-675 or PGK.
- H+ + NADPH + 1,3-bisphospho-D-glycerate -> D-glyceraldehyde 3-phosphate + pI + NADP+ in the cytosol. 1.2.1.13-RXN, encoded by GQT-232 or GQT-231 or GQT-230 or GAPA or GAPB or GAPA-2 or GAPB or GAPB or GAPA-2 or GAPA.
- H2O + fructose-1,6-bisphosphate -> D-fructose 6-phosphate + pI in the cytosol. F16BDEPHOS-RXN (EC 3.1.3.11), encoded by AT5G64380 or GQT-118 or HCEF1 or FBP or AT5G64380 or GQT-118 or HCEF1 or FBP or AT5G64380 or GQT-118 or HCEF1 or FBP or AT5G64380 or GQT-118 or HCEF1 or FBP.